One subsystem of 1074049.0 (lanl/friendlyNets), a genome-scale metabolic model of Candidatus Burkholderia crenata: 60 reactions and 50 genes.
The model file names no subsystems; reactions are grouped by the subsystem or pathway that their identifiers have in BiGG, VMH, KEGG or MetaCyc, so a group may be only a fragment of its pathway.

- Pb [cytosol] + H2O [cytosol] + ATP [cytosol] → Pb [extracellular space] + ADP [cytosol] + Phosphate [cytosol] + H+ [cytosol]. Lead (Pb+2) ABC transporter, encoded by WP_082191895.1.
- Phosphoenolpyruvate [cytosol] + Salicin [extracellular space] ⇌ Salicin-6P [cytosol] + Pyruvate [cytosol]. salicin transport via PEP:Pyr PTS, encoded by WP_050382561.1.
- GLUM [extracellular space] + Phosphoenolpyruvate [cytosol] ⇌ D-Glucosamine phosphate [cytosol] + Pyruvate [cytosol]. D-glucosamine transport via PEP:Pyr PTS, encoded by WP_050382561.1.
- D-Fructose [extracellular space] + Phosphoenolpyruvate [cytosol] ⇌ D-fructose-1-phosphate [cytosol] + Pyruvate [cytosol]. D-fructose transport via PEP:Pyr PTS, encoded by WP_050382561.1.
- D-Mannitol [extracellular space] + Phosphoenolpyruvate [cytosol] ⇌ D-mannitol-1-phosphate [cytosol] + Pyruvate [cytosol]. mannitol transport via PEP:Pyr PTS, encoded by WP_050382561.1.
- Maltose [extracellular space] + Phosphoenolpyruvate [cytosol] ⇌ maltose-6-phosphate [cytosol] + Pyruvate [cytosol]. maltose transport via PEP:Pyr PTS, encoded by WP_050382561.1.
- Sucrose [extracellular space] + Phosphoenolpyruvate [cytosol] ⇌ 6-Phosphosucrose [cytosol] + Pyruvate [cytosol]. sucrose transport via PEP:Pyr PTS, encoded by WP_050382561.1.
- Dulcose [extracellular space] + Phosphoenolpyruvate [cytosol] ⇌ Galactitol 1-phosphate [cytosol] + Pyruvate [cytosol]. Galactitol transport via PEP:Pyr PTS, encoded by WP_050382561.1.
- N-Acetyl-D-glucosamine [extracellular space] + Phosphoenolpyruvate [cytosol] ⇌ N-Acetyl-D-glucosamine 6-phosphate [cytosol] + Pyruvate [cytosol]. N-Acetyl-D-glucosamine transport via PEP:Pyr PTS, encoded by WP_050382561.1.
- Ursin [extracellular space] + Phosphoenolpyruvate [cytosol] ⇌ Arbutin-6P [cytosol] + Pyruvate [cytosol]. arbutin transport via PEP:Pyr PTS, encoded by WP_050382561.1.
- Sorbitol [extracellular space] + Phosphoenolpyruvate [cytosol] ⇌ Sorbitol 6-phosphate [cytosol] + Pyruvate [cytosol]. D-sorbitol transport via PEP:Pyr PTS (periplasm), encoded by WP_050382561.1.
- D-Mannose [extracellular space] + Phosphoenolpyruvate [cytosol] ⇌ D-mannose-6-phosphate [cytosol] + Pyruvate [cytosol]. D-mannose transport via PEP:Pyr PTS, encoded by WP_050382561.1.
- D-Glucose [extracellular space] + Phosphoenolpyruvate [cytosol] ⇌ D-glucose-6-phosphate [cytosol] + Pyruvate [cytosol]. D-glucose transport via PEP:Pyr PTS, encoded by WP_050381785.1 or WP_050382561.1 or WP_050381786.1.
- TRHL [extracellular space] + Phosphoenolpyruvate [cytosol] ⇌ Pyruvate [cytosol] + Trehalose 6-phosphate [cytosol]. trehalose transport via PEP:Pyr PTS, encoded by WP_050382561.1.
- Cd2+ [cytosol] + H2O [cytosol] + ATP [cytosol] → Cd2+ [extracellular space] + ADP [cytosol] + Phosphate [cytosol] + H+ [cytosol]. Cadmium-translocating P-type ATPase (EC 3.6.3.3, 3.6.3.46, 3.A.3.-.-), encoded by WP_082191895.1.
- Glycerol-3-phosphate [extracellular space] + H2O [cytosol] + ATP [cytosol] → ADP [cytosol] + Phosphate [cytosol] + H+ [cytosol] + Glycerol-3-phosphate [cytosol]. ATP phosphohydrolase (glycerol-3-phosphate-importing) (EC 3.6.3.20, 7.6.2.j), encoded by WP_050380939.1.
- L-Leucine [extracellular space] + H2O [cytosol] + ATP [cytosol] → L-Leucine [cytosol] + ADP [cytosol] + Phosphate [cytosol] + H+ [cytosol]. nonpolar-amino-acid-transporting ATPase (EC 3.6.3.22), encoded by WP_050382583.1 or WP_050382577.1 or WP_050382581.1 or WP_050382579.1.
- NH3 [extracellular space] ⇌ NH3 [cytosol]. Ammonia transport via diffusion, encoded by WP_082191933.1.
- H+ [extracellular space] + K+ [extracellular space] ⇌ K+ [cytosol] + H+ [cytosol]. potassium irreversible transport via proton symporter (EC 2.A.37.-.-), encoded by WP_050381765.1.
- Phosphate [extracellular space] + H2O [cytosol] + ATP [cytosol] → ADP [cytosol] + 2 Phosphate [cytosol] + H+ [cytosol]. phosphate-transporting ATPase (EC 3.6.3.27, 3.A.1.7.-, 7.3.2.1), encoded by WP_050382494.1 or WP_082191903.1 or WP_050382496.1 or WP_050382492.1.
- 0.5 O2 [cytosol] + 2.5 H+ [cytosol] + Ubiquinol-8 [cytosol] → H2O [cytosol] + 2.5 H+ [extracellular space] + Ubiquinone-8 [cytosol]. cytochrome oxidase bo3 (ubiquinol-8: 2.5 protons), encoded by (WP_050381543.1 and WP_050381542.1) or WP_050382687.1 or WP_050381931.1.
- Citrate [extracellular space] + H+ [extracellular space] ⇌ Citrate [cytosol] + H+ [cytosol]. Transport of citrate, extracellular (EC 2.A.1.6.-), encoded by WP_050380757.1.
- Zn2+ [extracellular space] + H2O [cytosol] + ATP [cytosol] → Zn2+ [cytosol] + ADP [cytosol] + Phosphate [cytosol] + H+ [cytosol]. zinc transport via ABC system (EC 3.A.1.15.-, 7.2.2.s), encoded by WP_050380375.1 or WP_050380373.1 or WP_050380377.1.
- fe3 [extracellular space] → fe3 [cytosol]. FE3t4, encoded by WP_050381914.1.
- Taurine [extracellular space] + H2O [cytosol] + ATP [cytosol] → Taurine [cytosol] + ADP [cytosol] + Phosphate [cytosol] + H+ [cytosol]. ATP phosphohydrolase (taurine-importing) (EC 3.6.3.36, 3.A.1.17.-), encoded by WP_050380980.1.
- Ferrichrome [extracellular space] + H2O [cytosol] + ATP [cytosol] → Ferrichrome [cytosol] + ADP [cytosol] + Phosphate [cytosol] + H+ [cytosol]. ferrichrome transport via ABC system, encoded by WP_050382480.1.
- NADH [cytosol] + 4.5 H+ [cytosol] + Ubiquinone-8 [cytosol] ⇌ NAD [cytosol] + 3.5 H+ [extracellular space] + Ubiquinol-8 [cytosol]. NADH dehydrogenase (ubiquinone-8 & 3.5 protons) (EC 1.6.5.3), encoded by WP_050381456.1 and WP_050381446.1 and WP_050381458.1 and WP_050381451.1 and WP_050381455.1 and WP_050381453.1 and WP_050381457.1 and WP_050381449.1 and WP_050381448.1 and WP_050381445.1 and WP_050381450.1 and WP_050381454.1 and WP_050381447.1 and WP_050381452.1.
- H2O [cytosol] + ATP [cytosol] + Maltose [extracellular space] → Maltose [cytosol] + ADP [cytosol] + Phosphate [cytosol] + H+ [cytosol]. Maltose-ABC transport (EC 3.6.3.18, 3.6.3.19, 3.A.1.1.-), encoded by WP_050380903.1 or WP_050380901.1.
- L-Lactate [extracellular space] + H+ [extracellular space] ⇌ L-Lactate [cytosol] + H+ [cytosol]. L-lactate reversible transport via proton symport, encoded by WP_082191858.1 or WP_050381907.1 or WP_082191857.1.
- Mn2+ [extracellular space] + H+ [extracellular space] → Mn2+ [cytosol] + H+ [cytosol]. manganese transport in via proton symport (EC 2.A.55.-.-), encoded by WP_050381885.1.
- Hg2+ [cytosol] + H2O [cytosol] + ATP [cytosol] → Hg2+ [extracellular space] + ADP [cytosol] + Phosphate [cytosol] + H+ [cytosol]. Mercury (Hg+2) ABC transporter (periplasm), encoded by WP_082191895.1.
- Nitrate [extracellular space] + H2O [cytosol] + ATP [cytosol] → Nitrate [cytosol] + ADP [cytosol] + Phosphate [cytosol] + H+ [cytosol]. nitrate-transporting ATPase (EC 3.6.3.26, 7.3.2.e), encoded by WP_050380980.1.
- 0.5 O2 [cytosol] + 2 H+ [cytosol] + Menaquinol 8 [cytosol] → H2O [cytosol] + 2 H+ [extracellular space] + Menaquinone 8 [cytosol]. cytochrome oxidase bd (menaquinol-8: 2 protons) (periplasm), encoded by WP_050381542.1 or WP_050381543.1 or WP_050382687.1 or WP_050381931.1.
- 0.5 O2 [cytosol] + 6 H+ [cytosol] + 2 Cytochrome c2+ [cytosol] → H2O [cytosol] + 4 H+ [extracellular space] + 2 Cytochrome c3+ [cytosol]. cytochrome-c oxidase (H+/e- = 2) (EC 1.9.3.1), encoded by WP_050381469.1 and WP_050381466.1.
- L-Isoleucine [extracellular space] + H2O [cytosol] + ATP [cytosol] → ADP [cytosol] + Phosphate [cytosol] + H+ [cytosol] + L-Isoleucine [cytosol]. nonpolar-amino-acid-transporting ATPase (EC 3.6.3.22), encoded by WP_050382583.1 or WP_050382577.1 or WP_050382581.1 or WP_050382579.1.
- L-Valine [extracellular space] + H2O [cytosol] + ATP [cytosol] → ADP [cytosol] + Phosphate [cytosol] + H+ [cytosol] + L-Valine [cytosol]. nonpolar-amino-acid-transporting ATPase (EC 3.6.3.22), encoded by WP_050382583.1 or WP_050382577.1 or WP_050382581.1 or WP_050382579.1.
- L-Lysine [cytosol] + H+ [extracellular space] ⇌ L-Lysine [extracellular space] + H+ [cytosol]. L-lysine transport out via proton antiport reversible, encoded by WP_050382457.1.
- H2O [cytosol] → H2O [extracellular space]. H2Ot5, no gene assigned.
- Mg [extracellular space] + H2O [cytosol] + ATP [cytosol] → Mg [cytosol] + ADP [cytosol] + Phosphate [cytosol] + H+ [cytosol]. Mg2+-importing ATPase (EC 3.6.3.2, 7.2.2.m), no gene assigned.
- H2O [cytosol] + ATP [cytosol] + fe3 [extracellular space] → ADP [cytosol] + Phosphate [cytosol] + H+ [cytosol] + fe3 [cytosol]. ATP phosphohydrolase (ferric-ion-transporting) (EC 3.6.3.30, 7.2.2.e), no gene assigned.
- O2 [extracellular space] ⇌ O2 [cytosol]. O2 transport via diffusion, no gene assigned.
- CO2 [extracellular space] ⇌ CO2 [cytosol]. CO2 transporter via diffusion, no gene assigned.
- H+ [extracellular space] + Glycogen [extracellular space] → Glycogen [cytosol] + H+ [cytosol]. Glycogen transport via proton symport, no gene assigned.
- H+ [extracellular space] + Thiamine phosphate [extracellular space] → H+ [cytosol] + Thiamine phosphate [cytosol]. Trimetaphosphate transport in via proton symport, no gene assigned.
- S-Adenosyl-L-methionine [extracellular space] + H+ [extracellular space] → S-Adenosyl-L-methionine [cytosol] + H+ [cytosol]. S-adenosylmethionine permease SAM3, no gene assigned.
- H+ [extracellular space] + Myristic acid [extracellular space] → H+ [cytosol] + Myristic acid [cytosol]. Tetradecanoate transport via proton symport, no gene assigned.
- Co2+ [extracellular space] → Co2+ [cytosol]. cobalt (Co+2) transport via diffusion (extracellular to periplasm), no gene assigned.
- H2O [cytosol] + ATP [cytosol] + BIOT [extracellular space] → ADP [cytosol] + Phosphate [cytosol] + H+ [cytosol] + BIOT [cytosol]. Biotin ABC transporter, no gene assigned.
- Ca2+ [extracellular space] + H+ [extracellular space] + Citrate [extracellular space] → Ca2+ [cytosol] + H+ [cytosol] + Citrate [cytosol]. citrate-Ca2+:H+ symporter, no gene assigned.
- H+ [extracellular space] + Folate [extracellular space] → H+ [cytosol] + Folate [cytosol]. folate transport via proton simport, no gene assigned.
- 1,2-Diacyl-sn-glycerol dioctadecanoyl [extracellular space] → 1,2-Diacyl-sn-glycerol dioctadecanoyl [cytosol]. 1,2 diacylglycerol transport via flipping (periplasm to cytoplasm, n-C18:0), no gene assigned.
- H2O [cytosol] + ATP [cytosol] + L-Cystine [extracellular space] → ADP [cytosol] + Phosphate [cytosol] + H+ [cytosol] + L-Cystine [cytosol]. L-cystine transport via ABC system (EC 3.A.1.3.-), no gene assigned.
- H2O [cytosol] + ATP [cytosol] + GSH [extracellular space] → ADP [cytosol] + Phosphate [cytosol] + GSH [cytosol] + H+ [cytosol]. Reduced glutathione via ABC system (periplasm) (EC 7.4.2.i), no gene assigned.
- 2 H+ [cytosol] + Mg [extracellular space] → 2 H+ [extracellular space] + Mg [cytosol]. magnesium (Mg+2) transport in/out via proton antiport (periplasm), no gene assigned.
- H+ [cytosol] + fe3 [extracellular space] → H+ [extracellular space] + fe3 [cytosol]. TRANS-RXNBWI-115525, no gene assigned.
- H+ [extracellular space] + Fe2+ [extracellular space] → H+ [cytosol] + Fe2+ [cytosol]. Transport of Fe2+, no gene assigned.
- Cu2+ [extracellular space] + H2O [cytosol] + ATP [cytosol] → Cu2+ [cytosol] + ADP [cytosol] + Phosphate [cytosol] + H+ [cytosol]. Copper transport via ABC system, encoded by WP_082191895.1.
- H2O [cytosol] + ATP [cytosol] + Cu2+ [cytosol] → ADP [cytosol] + Phosphate [cytosol] + Cu2+ [extracellular space] + H+ [cytosol]. Copper-transporting ATPase (EC 3.6.3.-, 3.6.3.4, 3.A.3.-.-), encoded by WP_082191895.1.
- Cl- [cytosol] ⇌ Cl- [extracellular space]. chloride (Cl-1) transport via diffusion (extracellular to periplasm), encoded by WP_082191764.1 or WP_082191764.1.
- H+ [cytosol] + 2 Cl- [extracellular space] → H+ [extracellular space] + 2 Cl- [cytosol]. Chloride/proton antiport, no gene assigned.

Subsystem: Transport